Pathway: Cysteine and methionine metabolism - Staphylococcus aureus USA300-ISMMS1 (MRSA)
KEGG pathway saui00270
Organism: Staphylococcus aureus USA300-ISMMS1 (MRSA) (Prokaryotes > Bacteria > Bacilli > Staphylococcus)
Projected from a reference pathway through KEGG orthologs, so not all of it need apply to this organism.
Class: Metabolism > Amino acid metabolism

Cysteine and methionine are sulfur-containing amino acids. Cysteine is synthesized from serine through different pathways in different organism groups. In bacteria and plants, cysteine is converted from serine (via acetylserine) by transfer of hydrogen sulfide. In animals, methionine-derived homocysteine is used as sulfur source and its condensation product with serine (cystathionine) is converted to cysteine. Cysteine is metabolized to pyruvate in multiple routes. Methionine is an essential amino acid, which animals cannot synthesize. In bacteria and plants, methionine is synthesized from aspartate. S-Adenosylmethionine (SAM), synthesized from methionine and ATP, is a methyl group donor in many important transfer reactions including DNA methylation for regulation of gene expression. SAM may also be used to regenerate methionine in the methionine salvage pathway.

Methionine biosynthesis, aspartate => homoserine => methionine (module M00017, complete in this genome)
Step 1: L-Aspartate => 4-Phospho-L-aspartate. ATP + L-Aspartate <=> ADP + 4-Phospho-L-aspartate (R00480, EC 2.7.2.4). Catalysed by aspartate kinase: AZ30_06455, AZ30_06785.
Step 2: 4-Phospho-L-aspartate => L-Aspartate 4-semialdehyde. L-Aspartate 4-semialdehyde + Orthophosphate + NADP+ <=> 4-Phospho-L-aspartate + NADPH + H+ (R02291, EC 1.2.1.11). Catalysed by aspartate-semialdehyde dehydrogenase: AZ30_06790.
Step 3: L-Aspartate 4-semialdehyde <=> L-Homoserine. L-Homoserine + NAD+ <=> L-Aspartate 4-semialdehyde + NADH + H+ (R01773, EC 1.1.1.3). Catalysed by homoserine dehydrogenase: AZ30_06460. Alternatively: L-Homoserine + NADP+ <=> L-Aspartate 4-semialdehyde + NADPH + H+ (R01775, EC 1.1.1.3). Catalysed by homoserine dehydrogenase: AZ30_06460.
Step 4: L-Homoserine <=> O-Succinyl-L-homoserine. Succinyl-CoA + L-Homoserine <=> CoA + O-Succinyl-L-homoserine (R01777, EC 2.3.1.46). Catalysed by homoserine O-acetyltransferase/O-succinyltransferase: AZ30_00060.
Step 5: O-Succinyl-L-homoserine => L-Cystathionine. O-Succinyl-L-homoserine + L-Cysteine <=> L-Cystathionine + Succinate (R03260, EC 2.5.1.48). Catalysed by cystathionine gamma-synthase: AZ30_01840.
Step 6: From the product of step 3: L-Homoserine => O-Phospho-L-homoserine. ATP + L-Homoserine <=> ADP + O-Phospho-L-homoserine (R01771, EC 2.7.1.39). Catalysed by homoserine kinase: AZ30_06470.
Step 7: O-Phospho-L-homoserine => L-Cystathionine. Reaction R13363. No gene is listed for this step.
Step 8: L-Cystathionine => L-Homocysteine. L-Cystathionine + H2O <=> L-Homocysteine + Ammonia + Pyruvate (R01286, EC 4.4.1.13). Catalysed by cysteine-S-conjugate beta-lyase: AZ30_01835.
Step 9: L-Homocysteine => L-Methionine. 5-Methyltetrahydrofolate + L-Homocysteine <=> Tetrahydrofolate + L-Methionine (R00946, EC 2.1.1.13). Catalysed by methionine synthase / methylenetetrahydrofolate reductase (NADH): AZ30_01830. Alternatively: 5-Methyltetrahydropteroyltri-L-glutamate + L-Homocysteine <=> Tetrahydropteroyltri-L-glutamate + L-Methionine (R04405, EC 2.1.1.14). Catalysed by 5-methyltetrahydropteroyltriglutamate--homocysteine methyltransferase: AZ30_01825.

Cysteine biosynthesis, serine => cysteine (module M00021, complete in this genome)
Step 1: L-Serine <=> O-Acetyl-L-serine. L-Serine + Acetyl-CoA <=> O-Acetyl-L-serine + CoA (R00586, EC 2.3.1.30). Catalysed by serine O-acetyltransferase: AZ30_02675.
Step 2: O-Acetyl-L-serine + Hydrogen sulfide => L-Cysteine. O-Acetyl-L-serine + Hydrogen sulfide <=> L-Cysteine + Acetate (R00897, EC 2.5.1.47). Catalysed by cysteine synthase: AZ30_02515.

Cysteine biosynthesis, methionine => cysteine (module M00609, partly present)
Step 1: L-Methionine => S-Adenosyl-L-methionine. Orthophosphate + Diphosphate + S-Adenosyl-L-methionine <=> ATP + L-Methionine + H2O (R00177, EC 2.5.1.6). Catalysed by S-adenosylmethionine synthetase: AZ30_09050.
Step 2: S-Adenosyl-L-methionine => S-Adenosyl-L-homocysteine. Reaction R10404. No gene is listed for this step.
Step 3: S-Adenosyl-L-homocysteine => S-Ribosyl-L-homocysteine. S-Adenosyl-L-homocysteine + H2O <=> S-Ribosyl-L-homocysteine + Adenine (R00194, EC 3.2.2.9). Catalysed by adenosylhomocysteine nucleosidase: AZ30_08145.
Step 4: S-Ribosyl-L-homocysteine => L-Homocysteine. S-Ribosyl-L-homocysteine <=> (S)-4,5-Dihydroxypentane-2,3-dione + L-Homocysteine (R01291, EC 4.4.1.21). Catalysed by S-ribosylhomocysteine lyase: AZ30_11265.
Step 5: L-Homocysteine => L-Cystathionine. O-Acetyl-L-serine + L-Homocysteine <=> L-Cystathionine + Acetate (R10305, EC 2.5.1.134). Catalysed by cystathionine beta-synthase (O-acetyl-L-serine): AZ30_02225.
Step 6: L-Cystathionine <=> L-Cysteine. L-Cystathionine + H2O <=> L-Cysteine + Ammonia + 2-Oxobutanoate (R01001, EC 4.4.1.1). Catalysed by cystathionine gamma-lyase / homocysteine desulfhydrase: AZ30_02230.

Further reactions
- 5'-Methylthioadenosine => 5-Methylthio-D-ribose. 5'-Methylthioadenosine + H2O <=> Adenine + 5-Methylthio-D-ribose (R01401, EC 3.2.2.9). Catalysed by adenosylhomocysteine nucleosidase: AZ30_08145.
- 5'-Methylthioadenosine => S-Methyl-5-thio-D-ribose 1-phosphate. 5'-Methylthioadenosine + Orthophosphate <=> Adenine + S-Methyl-5-thio-D-ribose 1-phosphate (R01402, EC 2.4.2.28). Catalysed by purine-nucleoside/S-methyl-5'-thioadenosine phosphorylase / adenosine deaminase: AZ30_05690.
- 4-Methylthio-2-oxobutanoic acid <=> L-Methionine. L-Glutamine + 4-Methylthio-2-oxobutanoic acid <=> 2-Oxoglutaramate + L-Methionine (R12507, EC 2.6.1.117). Catalysed by L-glutamine---4-(methylsulfanyl)-2-oxobutanoate aminotransferase: AZ30_13415.
- L-Homoserine => O-Acetyl-L-homoserine. Acetyl-CoA + L-Homoserine <=> CoA + O-Acetyl-L-homoserine (R01776, EC 2.3.1.31). Catalysed by homoserine O-acetyltransferase/O-succinyltransferase: AZ30_00060.
- O-Acetyl-L-homoserine => L-Homocysteine. O-Acetyl-L-homoserine + Thiosulfate + Thioredoxin + H+ <=> L-Homocysteine + Sulfite + Thioredoxin disulfide + Acetate (R02026). Catalysed by cystathionine gamma-synthase: AZ30_01840.
- O-Acetyl-L-homoserine => L-Cystathionine. O-Acetyl-L-homoserine + L-Cysteine <=> L-Cystathionine + Acetate (R03217, EC 2.5.1.48). Catalysed by cystathionine gamma-synthase: AZ30_01840.
- O-Succinyl-L-homoserine => 2-Oxobutanoate. O-Succinyl-L-homoserine + H2O <=> 2-Oxobutanoate + Succinate + Ammonia (R00999, EC 2.5.1.48). Catalysed by cystathionine gamma-synthase: AZ30_01840.
- 2-Oxobutanoate <=> (S)-2-Aminobutanoate. (S)-2-Aminobutanoate + 2-Oxoglutarate <=> 2-Oxobutanoate + L-Glutamate (R10991, EC 2.6.1.42). Catalysed by branched-chain amino acid aminotransferase: AZ30_02805.
- O-Succinyl-L-homoserine => L-Homocysteine. O-Succinyl-L-homoserine + Hydrogen sulfide <=> L-Homocysteine + Succinate (R01288, EC 2.5.1.48). Catalysed by cystathionine gamma-synthase: AZ30_01840.
- L-Cysteine <=> Pyruvate. L-Cysteine + H2O <=> Hydrogen sulfide + Pyruvate + Ammonia (R00782, EC 4.4.1.1, 4.4.1.13). Catalysed by cysteine-S-conjugate beta-lyase: AZ30_01835; cystathionine gamma-lyase / homocysteine desulfhydrase: AZ30_02230.
- Mercaptopyruvate => 3-Mercaptolactate. 3-Mercaptolactate + NAD+ <=> Mercaptopyruvate + NADH + H+ (R03104, EC 1.1.1.27). Catalysed by L-lactate dehydrogenase: AZ30_01210, AZ30_13615.
- L-Cystine => Thiocysteine. L-Cystine + H2O <=> Pyruvate + Ammonia + Thiocysteine (R02408, EC 4.4.1.1, 4.4.1.13). Catalysed by cysteine-S-conjugate beta-lyase: AZ30_01835; cystathionine gamma-lyase / homocysteine desulfhydrase: AZ30_02230.
- L-Serine => Dehydroalanine. L-Serine <=> Dehydroalanine + H2O (R00590, EC 4.3.1.17). Catalysed by L-serine dehydratase: AZ30_13260, AZ30_13265.
- 3-Phosphonooxypyruvate <=> 3-Phospho-D-glycerate. 3-Phospho-D-glycerate + NAD+ <=> 3-Phosphonooxypyruvate + NADH + H+ (R01513, EC 1.1.1.95). Catalysed by D-3-phosphoglycerate dehydrogenase / 2-oxoglutarate reductase: AZ30_08725.
- O-Phospho-L-serine => L-Cysteine. O-Phospho-L-serine + Hydrogen sulfide <=> L-Cysteine + Orthophosphate (R07274, EC 2.5.1.47). Catalysed by cysteine synthase: AZ30_02515.
- L-Methionine S-oxide => L-Methionine. L-Methionine + Thioredoxin disulfide + H2O <=> L-Methionine S-oxide + Thioredoxin (R02025, EC 1.8.4.14). Catalysed by L-methionine (R)-S-oxide reductase: AZ30_08700.

Compounds on the reference map, across all species
S-Adenosyl-L-methionine; S-Adenosyl-L-homocysteine; Pyruvate; L-Alanine; L-Aspartate; Glutathione; Sulfate; L-Serine; L-Methionine; Sulfite; L-Cysteine; 2-Oxobutanoate; L-Homocysteine; 5'-Methylthioadenosine; 3-Phospho-D-glycerate; L-Homoserine; Hydrogen sulfide; Methanethiol; L-Aspartate 4-semialdehyde; L-Cystine; L-Cysteate; 3-Sulfino-L-alanine; D-Cysteine; Mercaptopyruvate; O-Acetyl-L-serine; O-Phospho-L-serine; O-Acetyl-L-homoserine; O-Phospho-L-homoserine; O-Succinyl-L-homoserine; S-Adenosylmethioninamine; 4-Methylthio-2-oxobutanoic acid; 1-Aminocyclopropane-1-carboxylate; L-Homocystine; Thiocysteine; Dehydroalanine; L-Cystathionine; (S)-2-Aminobutanoate; L-Methionine S-oxide; 4-Phospho-L-aspartate; 5-Methylthio-D-ribose; N-Formylmethionine; 3-Phosphonooxypyruvate; S-Inosyl-L-homocysteine; S-Ribosyl-L-homocysteine; S-Methyl-5-thio-D-ribose 1-phosphate; S-Methyl-5-thio-D-ribulose 1-phosphate; Nicotianamine; Aminoacyl-L-methionine; S-Glutathionyl-L-cysteine; 3-Sulfinylpyruvate; 3-Sulfopyruvate; 3-Mercaptolactate; S-Sulfo-L-cysteine; Ethylene; 3-(Methylthio)propanoate; Sulfur dioxide; 1-Deoxy-D-xylulose 5-phosphate; HSO3-; (S)-3-Sulfolactate; (2R)-3-Sulfolactate; 1,2-Dihydroxy-5-(methylthio)pent-1-en-3-one; 2,3-Diketo-5-methylthiopentyl-1-phosphate; 2-Hydroxy-3-keto-5-methylthiopentenyl-1-phosphate; N-Acyl-L-homoserine lactone; 5'-S-Methyl-5'-thioinosine; gamma-L-Glutamyl-L-2-aminobutyrate; Ophthalmate; S-Methyl-1-thio-D-xylulose 5-phosphate

Modules complete in this genome
- Cysteine biosynthesis, serine => cysteine (M00021)
- Methionine biosynthesis, aspartate => homoserine => methionine (M00017)

Related pathways
- Glycolysis / Gluconeogenesis; Alanine, aspartate and glutamate metabolism; Glycine, serine and threonine metabolism; Valine, leucine and isoleucine biosynthesis; Taurine and hypotaurine metabolism; Glutathione metabolism; Pyruvate metabolism; Propanoate metabolism; Pantothenate and CoA biosynthesis; Terpenoid backbone biosynthesis; Sulfur metabolism
